Biosynthesis of amino acids - Apodemus sylvaticus (European woodmouse)
KEGG pathway asyl01230
Organism: Apodemus sylvaticus (European woodmouse) (Eukaryotes > Animals > Mammals > Rodents)
The steps and any description are KEGG's general ones. This genome's genes are matched to them by orthology.
Class: Pathway map

## Glycolysis, core module involving three-carbon compounds (module M00002, complete in this genome)
Step 1: Glycerone phosphate <=> D-Glyceraldehyde 3-phosphate. D-Glyceraldehyde 3-phosphate <=> Glycerone phosphate (R01015, EC 5.3.1.1). Catalysed by triosephosphate isomerase (TIM): Tpi1 (127679191).
Step 2: D-Glyceraldehyde 3-phosphate <=> 3-Phospho-D-glyceroyl phosphate. D-Glyceraldehyde 3-phosphate + Orthophosphate + NAD+ <=> 3-Phospho-D-glyceroyl phosphate + NADH + H+ (R01061, EC 1.2.1.12). Catalysed by glyceraldehyde 3-phosphate dehydrogenase (phosphorylating): 127668468, 127670524, 127674452, 127678066, Gapdh (127679214), 127687982, 127692080, 127696751, 127697050.
Step 3: 3-Phospho-D-glyceroyl phosphate <=> 3-Phospho-D-glycerate. ATP + 3-Phospho-D-glycerate <=> ADP + 3-Phospho-D-glyceroyl phosphate (R01512, EC 2.7.2.3). Catalysed by phosphoglycerate kinase: 127667648, Pgk1 (127675113), Pgk2 (127693025).
Step 4: 3-Phospho-D-glycerate <=> 2-Phospho-D-glycerate. 2-Phospho-D-glycerate <=> 3-Phospho-D-glycerate (R01518, EC 5.4.2.11). Catalysed by 2,3-bisphosphoglycerate-dependent phosphoglycerate mutase: Pgam1 (127687326), Pgam2 (127695938).
Step 5: 2-Phospho-D-glycerate <=> Phosphoenolpyruvate. 2-Phospho-D-glycerate <=> Phosphoenolpyruvate + H2O (R00658, EC 4.2.1.11). Catalysed by enolase 1/2/3: Eno2 (127679189), Eno1 (127681697), Eno3 (127695084); enolase 4: Eno4 (127685409).
Step 6: Phosphoenolpyruvate => Pyruvate. ATP + Pyruvate <=> ADP + Phosphoenolpyruvate (R00200, EC 2.7.1.40). Catalysed by pyruvate kinase: Pkm (127688963); pyruvate kinase isozymes R/L: Pklr (127683120).

## Urea cycle (module M00029, complete in this genome)
Step 1: Ammonia => Carbamoyl phosphate. 2 ATP + Ammonia + CO2 + H2O <=> 2 ADP + Orthophosphate + Carbamoyl phosphate (R00149, EC 6.3.4.16). Catalysed by carbamoyl-phosphate synthase (ammonia): Cps1 (127692324).
Step 2: Carbamoyl phosphate + L-Ornithine => L-Citrulline. Carbamoyl phosphate + L-Ornithine <=> Orthophosphate + L-Citrulline (R01398, EC 2.1.3.3). Catalysed by ornithine carbamoyltransferase: Otc (127675284).
Step 3: L-Citrulline + L-Aspartate => N-(L-Arginino)succinate. ATP + L-Citrulline + L-Aspartate <=> AMP + Diphosphate + N-(L-Arginino)succinate (R01954, EC 6.3.4.5). Catalysed by argininosuccinate synthase: Ass1 (127685205), 127697210.
Step 4: N-(L-Arginino)succinate => L-Arginine + Fumarate. N-(L-Arginino)succinate <=> Fumarate + L-Arginine (R01086, EC 4.3.2.1). Catalysed by argininosuccinate lyase: Asl (127672856).
Step 5: L-Arginine => L-Ornithine + Urea. L-Arginine + H2O <=> L-Ornithine + Urea (R00551, EC 3.5.3.1). Catalysed by arginase: Arg1 (127673544), Arg2 (127687196).

## Pentose phosphate pathway, non-oxidative phase, fructose-6P => ribose-5P (module M00007, complete in this genome)
Step 1: D-Fructose 6-phosphate + D-Glyceraldehyde 3-phosphate <=> D-Erythrose 4-phosphate + D-Xylulose 5-phosphate (R01067, EC 2.2.1.1). Catalysed by transketolase: Tktl2 (127668848), Tktl1 (127674318), Tkt (127690560).
Step 2: D-Erythrose 4-phosphate + D-Fructose 6-phosphate <=> Sedoheptulose 7-phosphate + D-Glyceraldehyde 3-phosphate. Sedoheptulose 7-phosphate + D-Glyceraldehyde 3-phosphate <=> D-Erythrose 4-phosphate + D-Fructose 6-phosphate (R08575, EC 2.2.1.2). Catalysed by transaldolase: Taldo1 (127694098).
Step 3: Sedoheptulose 7-phosphate + D-Glyceraldehyde 3-phosphate <=> D-Ribose 5-phosphate + D-Xylulose 5-phosphate (R01641, EC 2.2.1.1). Catalysed by transketolase: Tktl2, Tktl1, Tkt.
Step 4: D-Xylulose 5-phosphate <=> D-Ribulose 5-phosphate. D-Ribulose 5-phosphate <=> D-Xylulose 5-phosphate (R01529, EC 5.1.3.1). Catalysed by ribulose-phosphate 3-epimerase: Rpe (127692934).
Step 5: D-Ribulose 5-phosphate <=> D-Ribose 5-phosphate. D-Ribose 5-phosphate <=> D-Ribulose 5-phosphate (R01056, EC 5.3.1.6). Catalysed by ribose 5-phosphate isomerase A: Rpia (127677134).

## Citrate cycle, first carbon oxidation, oxaloacetate => 2-oxoglutarate (module M00010, complete in this genome)
Step 1: Oxaloacetate + Acetyl-CoA => Citrate. Citrate + CoA <=> Acetyl-CoA + H2O + Oxaloacetate (R00351, EC 2.3.3.1). Catalysed by citrate synthase: Cs (127670460), 127670805.
Step 2: Citrate => Isocitrate. Citrate <=> cis-Aconitate + H2O (R01325, EC 4.2.1.3). Catalysed by aconitate hydratase: Aco2 (127667712), Aco1 (127680642). Then: Isocitrate <=> cis-Aconitate + H2O (R01900, EC 4.2.1.3). Catalysed by aconitate hydratase: Aco2, Aco1. Alternatively: Citrate <=> Isocitrate (R01324, EC 4.2.1.3). Catalysed by aconitate hydratase: Aco2, Aco1.
Step 3: Isocitrate => 2-Oxoglutarate. Isocitrate + NADP+ <=> Oxalosuccinate + NADPH + H+ (R01899, EC 1.1.1.42). Catalysed by isocitrate dehydrogenase: Idh2 (127667065), Idh1 (127692623). Then: Oxalosuccinate <=> 2-Oxoglutarate + CO2 (R00268, EC 1.1.1.42). Catalysed by isocitrate dehydrogenase: Idh2, Idh1. Alternatively: Isocitrate + NADP+ <=> 2-Oxoglutarate + CO2 + NADPH + H+ (R00267, EC 1.1.1.42). Catalysed by isocitrate dehydrogenase: Idh2, Idh1. Alternatively: Isocitrate + NAD+ <=> 2-Oxoglutarate + CO2 + NADH + H+ (R00709, EC 1.1.1.41). Catalysed by isocitrate dehydrogenase (NAD+): 127668308, Idh3g (127674991), Idh3b (127685914), Idh3a (127689057).

## Serine biosynthesis, glycerate-3P => serine (module M00020, complete in this genome)
Step 1: 3-Phospho-D-glycerate <=> 3-Phosphonooxypyruvate. 3-Phospho-D-glycerate + NAD+ <=> 3-Phosphonooxypyruvate + NADH + H+ (R01513, EC 1.1.1.95). Catalysed by D-3-phosphoglycerate dehydrogenase / 2-oxoglutarate reductase: Phgdh (127682910).
Step 2: 3-Phosphonooxypyruvate <=> O-Phospho-L-serine. O-Phospho-L-serine + 2-Oxoglutarate <=> 3-Phosphonooxypyruvate + L-Glutamate (R04173, EC 2.6.1.52). Catalysed by phosphoserine aminotransferase: Psat1 (127689296).
Step 3: O-Phospho-L-serine => L-Serine. O-Phospho-L-serine + H2O <=> L-Serine + Orthophosphate (R00582, EC 3.1.3.3). Catalysed by phosphoserine phosphatase: Psph (127672561).

## Proline biosynthesis, glutamate => proline (module M00015, complete in this genome)
Step 1: L-Glutamate => L-Glutamyl 5-phosphate. ATP + L-Glutamate <=> ADP + L-Glutamyl 5-phosphate (R00239, EC 2.7.2.11). Catalysed by delta-1-pyrroline-5-carboxylate synthetase: Aldh18a1 (127687545).
Step 2: L-Glutamyl 5-phosphate => L-Glutamate 5-semialdehyde. L-Glutamate 5-semialdehyde + Orthophosphate + NADP+ <=> L-Glutamyl 5-phosphate + NADPH + H+ (R03313, EC 1.2.1.41). Catalysed by delta-1-pyrroline-5-carboxylate synthetase: Aldh18a1.
Step 3: L-Glutamate 5-semialdehyde => (S)-1-Pyrroline-5-carboxylate. L-Glutamate 5-semialdehyde <=> (S)-1-Pyrroline-5-carboxylate + H2O (R03314). Non-enzymatic.
Step 4: (S)-1-Pyrroline-5-carboxylate => L-Proline. L-Proline + NADP+ <=> (S)-1-Pyrroline-5-carboxylate + NADPH + H+ (R01251, EC 1.5.1.2). Catalysed by pyrroline-5-carboxylate reductase: Pycr3 (127667992), Pycr1 (127695388), Pycr2 (127697502).

## Cysteine biosynthesis, homocysteine + serine => cysteine (module M00338, complete in this genome)
Step 1: L-Serine + L-Homocysteine => L-Cystathionine. L-Serine + L-Homocysteine <=> L-Cystathionine + H2O (R01290, EC 4.2.1.22). Catalysed by cystathionine beta-synthase: Cbs (127669589).
Step 2: L-Cystathionine => L-Cysteine. L-Cystathionine + H2O <=> L-Cysteine + Ammonia + 2-Oxobutanoate (R01001, EC 4.4.1.1). Catalysed by cystathionine gamma-lyase: Cth (127682048).

## Further reactions
- 3-Methyl-2-oxobutanoic acid <=> L-Valine. L-Valine + 2-Oxoglutarate <=> 3-Methyl-2-oxobutanoic acid + L-Glutamate (R01214, EC 2.6.1.42). Catalysed by branched-chain amino acid aminotransferase: 127669144.
- (S)-3-Methyl-2-oxopentanoic acid <=> L-Isoleucine. L-Isoleucine + 2-Oxoglutarate <=> (S)-3-Methyl-2-oxopentanoic acid + L-Glutamate (R02199, EC 2.6.1.42). Catalysed by branched-chain amino acid aminotransferase: 127669144.
- L-Homocysteine => L-Methionine. 5-Methyltetrahydrofolate + L-Homocysteine <=> Tetrahydrofolate + L-Methionine (R00946, EC 2.1.1.13). Catalysed by 5-methyltetrahydrofolate--homocysteine methyltransferase: Mtr (127664340).
- L-Glutamate => N-Acetyl-L-glutamate. Acetyl-CoA + L-Glutamate <=> CoA + N-Acetyl-L-glutamate (R00259, EC 2.3.1.1). Catalysed by N-acetylglutamate synthase: Nags (127695196).
- L-Threonine => 2-Oxobutanoate. L-Threonine <=> 2-Oxobutanoate + Ammonia (R00996, EC 4.3.1.19). Catalysed by L-serine/L-threonine ammonia-lyase: Sds (127672711), Sdsl (127672939).
- L-Methionine => S-Adenosyl-L-methionine. Orthophosphate + Diphosphate + S-Adenosyl-L-methionine <=> ATP + L-Methionine + H2O (R00177, EC 2.5.1.6). Catalysed by S-adenosylmethionine synthetase: Mat2a (127678780), Mat1a (127690651), Mat2b (127694965).
- N-Acetylornithine => L-Ornithine. N-Acetylornithine + H2O <=> Acetate + L-Ornithine (R00669, EC 3.5.1.14). Catalysed by aminoacylase: Acy1 (127688596).
- D-Fructose 6-phosphate <=> D-Fructose 1,6-bisphosphate. ATP + D-Fructose 6-phosphate <=> ADP + D-Fructose 1,6-bisphosphate (R00756, EC 2.7.1.11). Catalysed by 6-phosphofructokinase 1: Pfkp (127664629), Pfkm (127668040), Pfkl (127669965).
- D-Fructose 1,6-bisphosphate <=> D-Glyceraldehyde 3-phosphate. D-Fructose 1,6-bisphosphate <=> Glycerone phosphate + D-Glyceraldehyde 3-phosphate (R01068, EC 4.1.2.13). Catalysed by fructose-bisphosphate aldolase, class I: Aldob (127679899), 127686667, Aldoc (127693818), Aldoa (127696307).
- Phenylpyruvate => L-Phenylalanine. L-Phenylalanine + 2-Oxoglutarate <=> Phenylpyruvate + L-Glutamate (R00694, EC 2.6.1.1). Catalysed by aspartate aminotransferase, cytoplasmic: Got1l1 (127668704), Got1 (127687162); aspartate aminotransferase, mitochondrial: Got2 (127671748).
- 3-(4-Hydroxyphenyl)pyruvate => L-Tyrosine. L-Tyrosine + 2-Oxoglutarate <=> 3-(4-Hydroxyphenyl)pyruvate + L-Glutamate (R00734, EC 2.6.1.1). Catalysed by aspartate aminotransferase, cytoplasmic: Got1l1, Got1; aspartate aminotransferase, mitochondrial: Got2.
- D-Ribose 5-phosphate => 5-Phospho-alpha-D-ribose 1-diphosphate. ATP + D-Ribose 5-phosphate <=> AMP + 5-Phospho-alpha-D-ribose 1-diphosphate (R01049, EC 2.7.6.1). Catalysed by ribose-phosphate pyrophosphokinase: Prps2 (127674806), Prps1 (127675312), Prps1l1 (127686693), 127687310.
- Pyruvate => Oxaloacetate. ATP + Pyruvate + HCO3- <=> ADP + Orthophosphate + Oxaloacetate (R00344, EC 6.4.1.1). Catalysed by pyruvate carboxylase: Pc (127692721).
- L-Aspartate <=> Oxaloacetate. L-Aspartate + 2-Oxoglutarate <=> Oxaloacetate + L-Glutamate (R00355, EC 2.6.1.1). Catalysed by aspartate aminotransferase, cytoplasmic: Got1l1, Got1; aspartate aminotransferase, mitochondrial: Got2.
- L-Aspartate => L-Asparagine. ATP + L-Aspartate + L-Glutamine + H2O <=> AMP + Diphosphate + L-Asparagine + L-Glutamate (R00578, EC 6.3.5.4). Catalysed by asparagine synthase (glutamine-hydrolysing): Asns (127678349).
- L-Glutamate => L-Glutamine. ATP + L-Glutamate + Ammonia <=> ADP + Orthophosphate + L-Glutamine (R00253, EC 6.3.1.2). Catalysed by glutamine synthetase: Glul (127697139).
- L-Threonine <=> Glycine. L-Threonine <=> Glycine + Acetaldehyde (R00751, EC 4.1.2.48). Catalysed by threonine aldolase: 127694992.
- Glycine <=> L-Serine. 5,10-Methylenetetrahydrofolate + Glycine + H2O <=> Tetrahydrofolate + L-Serine (R00945, EC 2.1.2.1). Catalysed by glycine hydroxymethyltransferase: Shmt2 (127670928), Shmt1 (127695181).
- L-Serine => Pyruvate. L-Serine <=> Pyruvate + Ammonia (R00220, EC 4.3.1.17, 4.3.1.19). Catalysed by L-serine/L-threonine ammonia-lyase: Sds, Sdsl.
- 2-Oxoglutarate <=> L-Glutamate. L-Alanine + 2-Oxoglutarate <=> Pyruvate + L-Glutamate (R00258, EC 2.6.1.2). Catalysed by alanine transaminase: Gpt (127667549), Gpt2 (127671836).
- (S)-1-Pyrroline-5-carboxylate => L-Proline. L-Proline + NAD+ <=> (S)-1-Pyrroline-5-carboxylate + NADH + H+ (R01248, EC 1.5.1.2). Catalysed by pyrroline-5-carboxylate reductase: Pycr3, Pycr1, Pycr2.
- L-Phenylalanine => L-Tyrosine. Tetrahydrobiopterin + L-Phenylalanine + Oxygen <=> Dihydrobiopterin + L-Tyrosine + H2O (R01795, EC 1.14.16.1). Catalysed by phenylalanine-4-hydroxylase: Pah (127670504).
- L-Leucine <=> 4-Methyl-2-oxopentanoate. L-Leucine + 2-Oxoglutarate <=> 4-Methyl-2-oxopentanoate + L-Glutamate (R01090, EC 2.6.1.42). Catalysed by branched-chain amino acid aminotransferase: 127669144.

## Modules complete in this genome
- Serine biosynthesis, glycerate-3P => serine (M00020)
- Urea cycle (M00029)
- Cysteine biosynthesis, homocysteine + serine => cysteine (M00338)
- Citrate cycle, first carbon oxidation, oxaloacetate => 2-oxoglutarate (M00010)
- Glycolysis, core module involving three-carbon compounds (M00002)
- PRPP biosynthesis, ribose-5P => PRPP (M00005)
- Pentose phosphate pathway, non-oxidative phase, fructose-6P => ribose-5P (M00007)
- Proline biosynthesis, glutamate => proline (M00015)
- Arginine biosynthesis, ornithine => arginine (M00844)
